# Glycolysis / Gluconeogenesis - Methylorubrum extorquens AM1
KEGG pathway mea00010
Organism: Methylorubrum extorquens AM1 (Prokaryotes > Bacteria > Alphaproteobacteria > Methylorubrum)
Projected from a reference pathway through KEGG orthologs, so not all of it need apply to this organism.
Class: Metabolism > Carbohydrate metabolism

Glycolysis is the process of converting glucose into pyruvate and generating small amounts of ATP (energy) and NADH (reducing power). It is a central pathway that produces important precursor metabolites: six-carbon compounds of glucose-6P and fructose-6P and three-carbon compounds of glycerone-P, glyceraldehyde-3P, glycerate-3P, phosphoenolpyruvate, and pyruvate. Acetyl-CoA, another important precursor metabolite, is produced by oxidative decarboxylation of pyruvate. When the enzyme genes of this pathway are examined in completely sequenced genomes, the reaction steps of three-carbon compounds from glycerone-P to pyruvate form a conserved core module, which is found in almost all organisms and which sometimes contains operon structures in bacterial genomes. Gluconeogenesis is a synthesis pathway of glucose from noncarbohydrate precursors. It is essentially a reversal of glycolysis with minor variations of alternative paths.

[Gluconeogenesis, oxaloacetate => fructose-6P (module M00003, complete in this genome)]
1) Oxaloacetate => Phosphoenolpyruvate. ATP + Oxaloacetate <=> ADP + Phosphoenolpyruvate + CO2 (R00341, EC 4.1.1.49). Catalysed by phosphoenolpyruvate carboxykinase (ATP): pck (Mex_1p1533).
2) Phosphoenolpyruvate <=> 2-Phospho-D-glycerate. 2-Phospho-D-glycerate <=> Phosphoenolpyruvate + H2O (R00658, EC 4.2.1.11). Catalysed by enolase 1/2/3: eno (Mex_1p2984).
3) 2-Phospho-D-glycerate <=> 3-Phospho-D-glycerate (R01518, EC 5.4.2.11). Catalysed by 2,3-bisphosphoglycerate-dependent phosphoglycerate mutase: gpmA (Mex_1p1116), gpmA (Mex_1p1218), Mex_1p1219, gpmA (Mex_1p2472).
4) 3-Phospho-D-glycerate <=> 3-Phospho-D-glyceroyl phosphate. ATP + 3-Phospho-D-glycerate <=> ADP + 3-Phospho-D-glyceroyl phosphate (R01512, EC 2.7.2.3). Catalysed by phosphoglycerate kinase: pgk (Mex_1p2369).
5) 3-Phospho-D-glyceroyl phosphate <=> D-Glyceraldehyde 3-phosphate. D-Glyceraldehyde 3-phosphate + Orthophosphate + NAD+ <=> 3-Phospho-D-glyceroyl phosphate + NADH + H+ (R01061, EC 1.2.1.12). Catalysed by glyceraldehyde 3-phosphate dehydrogenase (phosphorylating): gapA (Mex_1p2367).
6) D-Glyceraldehyde 3-phosphate <=> Glycerone phosphate (R01015, EC 5.3.1.1). Catalysed by triosephosphate isomerase (TIM): tpiA (Mex_1p5115).
7) Glycerone phosphate + D-Glyceraldehyde 3-phosphate <=> D-Fructose 1,6-bisphosphate. D-Fructose 1,6-bisphosphate <=> Glycerone phosphate + D-Glyceraldehyde 3-phosphate (R01068, EC 4.1.2.13). Catalysed by fructose-bisphosphate aldolase, class II: cbbA (Mex_1p2370).
8) D-Fructose 1,6-bisphosphate => D-Fructose 6-phosphate. D-Fructose 1,6-bisphosphate + H2O <=> D-Fructose 6-phosphate + Orthophosphate (R00762, EC 3.1.3.11). Catalysed by fructose-1,6-bisphosphatase I: cbbF (Mex_1p0757); fructose-1,6-bisphosphatase II / sedoheptulose-1,7-bisphosphatase: glpX (Mex_1p1940).

[Pyruvate oxidation, pyruvate => acetyl-CoA (module M00307, complete in this genome)]
1) Pyruvate + Thiamin diphosphate => 2-(alpha-Hydroxyethyl)thiamine diphosphate. Pyruvate + Thiamin diphosphate <=> 2-(alpha-Hydroxyethyl)thiamine diphosphate + CO2 (R00014, EC 1.2.4.1). Catalysed by pyruvate dehydrogenase E1 component subunit alpha: pdhA (Mex_1p2986); pyruvate dehydrogenase E1 component subunit beta: pdhB (Mex_1p2987).
2) 2-(alpha-Hydroxyethyl)thiamine diphosphate + Enzyme N6-(lipoyl)lysine <=> [Dihydrolipoyllysine-residue acetyltransferase] S-acetyldihydrolipoyllysine + Thiamin diphosphate (R03270, EC 1.2.4.1). Catalysed by pyruvate dehydrogenase E1 component subunit alpha: pdhA; pyruvate dehydrogenase E1 component subunit beta: pdhB.
3) [Dihydrolipoyllysine-residue acetyltransferase] S-acetyldihydrolipoyllysine <=> Acetyl-CoA + Enzyme N6-(dihydrolipoyl)lysine. Acetyl-CoA + Enzyme N6-(dihydrolipoyl)lysine <=> CoA + [Dihydrolipoyllysine-residue acetyltransferase] S-acetyldihydrolipoyllysine (R02569, EC 2.3.1.12). Catalysed by pyruvate dehydrogenase E2 component (dihydrolipoyllysine-residue acetyltransferase): pdhC (Mex_1p2989).
Alternative to steps 1-3: Pyruvate => Acetyl-CoA. Pyruvate + CoA + NAD+ <=> Acetyl-CoA + CO2 + NADH + H+ (R00209, EC 1.2.1.104). Catalysed by pyruvate dehydrogenase E1 component subunit alpha: pdhA; pyruvate dehydrogenase E1 component subunit beta: pdhB; dihydrolipoyl dehydrogenase: lpd (Mex_1p1542), lpd (Mex_1p2990), Mex_1p4470; pyruvate dehydrogenase E2 component (dihydrolipoyllysine-residue acetyltransferase): pdhC.
4) Enzyme N6-(dihydrolipoyl)lysine <=> Enzyme N6-(lipoyl)lysine. Enzyme N6-(dihydrolipoyl)lysine + NAD+ <=> Enzyme N6-(lipoyl)lysine + NADH + H+ (R07618, EC 1.8.1.4). Catalysed by dihydrolipoyl dehydrogenase: lpd, Mex_1p4470.

[Glycolysis (Embden-Meyerhof pathway), glucose => pyruvate (module M00001, partly present)]
1) alpha-D-Glucose => alpha-D-Glucose 6-phosphate. ATP + alpha-D-Glucose <=> ADP + alpha-D-Glucose 6-phosphate (R01786, EC 2.7.1.2). Catalysed by glucokinase: Mex_1p4840.
2) alpha-D-Glucose 6-phosphate <=> D-Fructose 6-phosphate (R13199, EC 5.3.1.9). Catalysed by transaldolase / glucose-6-phosphate isomerase: Mex_1p1862, Mex_1p4950.
3) D-Fructose 6-phosphate => D-Fructose 1,6-bisphosphate. Reaction R00756 or R05805. No gene is listed for this step.
4) D-Fructose 1,6-bisphosphate <=> Glycerone phosphate + D-Glyceraldehyde 3-phosphate. Reaction R01068 (cbbA), as in step 7 of module M00003.
5) Glycerone phosphate <=> D-Glyceraldehyde 3-phosphate. Reaction R01015 (tpiA), as in step 6 of module M00003.
6) D-Glyceraldehyde 3-phosphate <=> 3-Phospho-D-glyceroyl phosphate. Reaction R01061 (gapA), as in step 5 of module M00003.
7) 3-Phospho-D-glyceroyl phosphate <=> 3-Phospho-D-glycerate. Reaction R01512 (pgk), as in step 4 of module M00003.
8) 3-Phospho-D-glycerate <=> 2-Phospho-D-glycerate. Reaction R01518 (gpmA, Mex_1p1219), as in step 3 of module M00003.
9) 2-Phospho-D-glycerate <=> Phosphoenolpyruvate. Reaction R00658 (eno), as in step 2 of module M00003.
10) Phosphoenolpyruvate => Pyruvate. ATP + Pyruvate <=> ADP + Phosphoenolpyruvate (R00200, EC 2.7.1.40). Catalysed by pyruvate kinase: pyk (Mex_1p2749), pyk (Mex_1p2941), pyk (Mex_2p0140).

[Further reactions]
alpha-D-Glucose <=> beta-D-Glucose (R01602, EC 5.1.3.3). Catalysed by aldose 1-epimerase: galM (Mex_1p3078).
beta-D-Glucose => beta-D-Glucose 6-phosphate. ATP + beta-D-Glucose <=> ADP + beta-D-Glucose 6-phosphate (R01600, EC 2.7.1.2). Catalysed by glucokinase: Mex_1p4840.
alpha-D-Glucose 6-phosphate <=> beta-D-Glucose 6-phosphate (R02739, EC 5.3.1.9). Catalysed by transaldolase / glucose-6-phosphate isomerase: Mex_1p1862, Mex_1p4950.
alpha-D-Glucose 6-phosphate <=> beta-D-Fructose 6-phosphate (R02740, EC 5.3.1.9). Catalysed by transaldolase / glucose-6-phosphate isomerase: Mex_1p1862, Mex_1p4950.
Pyruvate <=> Phosphoenolpyruvate. ATP + Pyruvate + Orthophosphate <=> AMP + Phosphoenolpyruvate + Diphosphate (R00206, EC 2.7.9.1). Catalysed by pyruvate, orthophosphate dikinase: ppdK (Mex_1p3097).
Acetate => Acetyl-CoA. ATP + Acetate + CoA <=> AMP + Diphosphate + Acetyl-CoA (R00235, EC 6.2.1.1). Catalysed by acetyl-CoA synthetase: acs (Mex_1p2531), Mex_1p4877.
Acetaldehyde <=> Acetate. Acetaldehyde + NAD+ + H2O <=> Acetate + NADH + H+ (R00710, EC 1.2.1.3). Catalysed by alcohol / (R,R)-butanediol / aldehyde dehydrogenase: adh (Mex_1p3748).
Acetaldehyde <=> Acetate. Acetaldehyde + NADP+ + H2O <=> Acetate + NADPH + H+ (R00711, EC 1.2.1.-). Catalysed by aldehyde dehydrogenase: aldA (Mex_1p3652).
Ethanol <=> Acetaldehyde. Ethanol + NAD+ <=> Acetaldehyde + NADH + H+ (R00754, EC 1.1.1.1). Catalysed by alcohol dehydrogenase, propanol-preferring: Mex_1p3803; alcohol / (R,R)-butanediol / aldehyde dehydrogenase: adh.
D-Glucose 1-phosphate <=> alpha-D-Glucose 6-phosphate (R00959, EC 5.4.2.2). Catalysed by phosphoglucomutase: pgm (Mex_1p3093); phosphomannomutase / phosphoglucomutase: Mex_1p4513.
Ethanol <=> Acetaldehyde. Ethanol + 2 Ferricytochrome c <=> 2 Ferrocytochrome c + Acetaldehyde + 2 H+ (R05198, EC 1.1.2.8). Catalysed by alcohol dehydrogenase (cytochrome c): exa (Mex_1p1139).
Ethanol <=> Acetaldehyde. Ethanol + 2 Ferricytochrome cL <=> Acetaldehyde + 2 Ferrocytochrome cL + 2 H+ (R09127, EC 1.1.2.7). Catalysed by methanol dehydrogenase (cytochrome c) subunit 1: mxaF (Mex_1p4538); methanol dehydrogenase (cytochrome c) subunit 2: mxaI (Mex_1p4535).

[Compounds on the reference map, across all species]
Pyruvate; Acetyl-CoA; D-Glucose; Acetate; Oxaloacetate; Thiamin diphosphate; Phosphoenolpyruvate; Acetaldehyde; D-Fructose 6-phosphate; D-Glucose 1-phosphate; Glycerone phosphate; D-Glyceraldehyde 3-phosphate; (S)-Lactate; 3-Phospho-D-glycerate; beta-D-Glucose; 3-Phospho-D-glyceroyl phosphate; alpha-D-Glucose; D-Fructose 1,6-bisphosphate; Ethanol; 2-Phospho-D-glycerate; alpha-D-Glucose 6-phosphate; 2,3-Bisphospho-D-glycerate; beta-D-Glucose 6-phosphate; Salicin; 2-(alpha-Hydroxyethyl)thiamine diphosphate; Arbutin; Arbutin 6-phosphate; Salicin 6-phosphate; Enzyme N6-(lipoyl)lysine; Enzyme N6-(dihydrolipoyl)lysine; [Dihydrolipoyllysine-residue acetyltransferase] S-acetyldihydrolipoyllysine

[Modules complete in this genome]
Glycolysis, core module involving three-carbon compounds (M00002)
Gluconeogenesis, oxaloacetate => fructose-6P (M00003)
Pyruvate oxidation, pyruvate => acetyl-CoA (M00307)

[Related pathways]
Citrate cycle (TCA cycle); Pentose phosphate pathway; Starch and sucrose metabolism; Pyruvate metabolism; Propanoate metabolism; Carbon fixation by Calvin cycle
